putrescine degradation V in an organism or community that the file does not name
Subsystem of GCF_000203855.3_ASM20385v3_genomic (zimmmermann-kogadeeva-group/GEMsembler), a genome-scale metabolic model of an organism or community that the file does not name. It holds 3 reactions and 3 genes.

1. 3-aminopropanal:NAD+ oxidoreductase (rxn00653_c0), EC 1.2.1.3, 1.1.1.70
   2 H+ + NADH + beta-Alanine ⇌ H2O + NAD + 3-Aminopropanal  (cytosol)
   Genes: NC_004567.2_47266_48648 or NC_004567.2_2751340_2752707

2. 4-aminobutanal:NAD+ 1-oxidoreductase (rxn01851_c0), EC 1.2.1.3, 1.1.1.70
   H2O + NAD + 4-Aminobutanal → 2 H+ + NADH + GABA  (cytosol)
   Genes: NC_004567.2_47266_48648 or NC_004567.2_2751334_2752689

3. 1-pyrroline dehydrogenase (rxn13788_c0), EC 1.2.1.19, 1.5.1.35
   2 H2O + NAD + 1-Pyrroline → 2 H+ + NADH + GABA  (cytosol)
   Genes: NC_004567.2_2751334_2752689

Genes: NC_004567.2_47266_48648, NC_004567.2_2751340_2752707, NC_004567.2_2751334_2752689